Path2Models BMID000000140972: Purine metabolism
Organism: Cupriavidus necator (strain ATCC 43291 / DSM 13513 / N-1)
100 reactions and 184 genes.
The model assigns no subsystems; reactions are grouped by the KEGG pathway of their KEGG reaction, so a group may be only a fragment of its pathway. Arrows are two-way because the pipeline did not curate directions.

1. ATP:pyruvate 2-O-phosphotransferase, EC 2.7.1.40
   pyruvate + ATP <=> H(+) + ADP + phosphoenolpyruvate  (intracellular)
   Genes: pyk or pyk or pyk or pyk or ndk or ppsA or MetaCyc_GH0Z_7171_MONOMER or MetaCyc_GH0Z_7172_MONOMER or MetaCyc_GH0Z_594_MONOMER or MetaCyc_GH0Z_2064_MONOMER or MetaCyc_GH0Z_3551_MONOMER or MetaCyc_GH0Z_4615_MONOMER

2. GTP:pyruvate 2-O-phosphotransferase, EC 2.7.1.40
   H(+) + pyruvate + GTP <=> H(+) + GDP(2-) + phosphoenolpyruvate  (intracellular)
   Genes: pyk or pyk or pyk or pyk or ndk

3. 2'-Deoxyguanosine 5'-diphosphate:oxidized-thioredoxin 2'-oxidoreductase, EC 1.17.4.1
   thioredoxin + GDP(2-) <=> thioredoxin disulfide + H2O + dGDP  (intracellular)
   Genes: CNE_RS11200 or CNE_RS15465 or CNE_RS15470

4. ATP:dGMP phosphotransferase, EC 2.7.4.12, 2.7.4.8
   dGDP + ADP <=> ATP + dGMP(2-)  (intracellular)
   Genes: gmk

5. 2'-Deoxyguanosine 5'-monophosphate phosphohydrolase, EC 3.1.3.2, 3.1.3.31, 3.1.3.5, 3.1.3.6, 3.6.1.11
   H2O + dGMP(2-) <=> 2'-deoxyguanosine + phosphate  (intracellular)
   Genes: surE or surE

6. dGTP triphosphohydrolase, EC 3.1.5.1
   H2O + dGTP(3-) <=> H(+) + triphosphate(4-) + 2'-deoxyguanosine  (intracellular)
   Genes: CNE_RS16490

7. ATP:deoxyguanosine 5'-phosphotransferase, EC 2.7.1.113, 2.7.1.74
   H(+) + dGMP(2-) + ADP <=> ATP + 2'-deoxyguanosine  (intracellular)
   Genes: surE or surE

8. Deoxyguanosine:orthophosphate ribosyltransferase, EC 2.4.2.1, 2.4.2.4
   guanine + 2-deoxy-alpha-D-ribose 1-phosphate(2-) <=> 2'-deoxyguanosine + phosphate  (intracellular)

9. 2'-Deoxyguanosine 5'-triphosphate diphosphohydrolase, EC 3.5.4.25, 3.6.1.-, 3.6.1.19, 3.6.1.23, 3.6.1.55, 3.6.1.56
   H2O + dGTP(3-) <=> H(+) + diphosphate(3-) + dGMP(2-)  (intracellular)
   Genes: rdgB

10. 5-phosphoribosylamine:diphosphate phospho-alpha-D-ribosyltransferase (glutamate-amidating), EC 2.4.2.14
   H2O + L-glutamine zwitterion + 5-phosphoribosyl diphosphate <=> diphosphate(3-) + 5-phosphonato-D-ribosylaminium(1-) + L-glutamate  (intracellular)
   Genes: purF or MetaCyc_GH0Z_357_MONOMER or MetaCyc_GH0Z_2489_MONOMER

11. Xanthosine-5'-phosphate:L-glutamine amido-ligase (AMP-forming), EC 6.3.4.1, 6.3.5.2
   H2O + 5'-xanthylate(2-) + ATP + L-glutamine zwitterion <=> 2 H(+) + diphosphate(3-) + GMP(3-) + AMP + L-glutamate  (intracellular)
   Genes: CNE_RS09230 or guaA or MetaCyc_GH0Z_1635_MONOMER or MetaCyc_GH0Z_1895_MONOMER or MetaCyc_GH0Z_1966_MONOMER

12. 5'-Phosphoribosylformylglycinamide:L-glutamine amido-ligase (ADP-forming), EC 6.3.5.3
   H2O + ATP + L-glutamine zwitterion + N(2)-formyl-N(1)-(5-phospho-D-ribosyl)glycinamide(2-) <=> H(+) + 2-(Formamido)-N1-(5-prime-phosphoribosyl)acetamidine + ADP + L-glutamate + phosphate  (intracellular)
   Genes: purL or MetaCyc_GH0Z_1539_MONOMER

13. 2-(Formamido)-N1-(5-phosphoribosyl)acetamidine cyclo-ligase (ADP-forming), EC 6.3.3.1
   H(+) + ATP + 2-(Formamido)-N1-(5-prime-phosphoribosyl)acetamidine <=> H(+) + 5-amino-1-(5-phosphonato-D-ribosyl)imidazol-3-ium + ADP + phosphate  (intracellular)
   Genes: purM or MetaCyc_GH0Z_3033_MONOMER

14. 5-amino-1-(5-phospho-D-ribosyl)imidazole:carbon-dioxide ligase (ADP-forming), EC 6.3.4.18
   2 H(+) + 5-carboxylatoamino-1-(5-O-phosphonato-D-ribosyl)imidazole(3-) + ADP + phosphate <=> ATP + 5-amino-1-(5-phosphonato-D-ribosyl)imidazol-3-ium + bicarbonate  (intracellular)
   Genes: CNE_RS02945 or MetaCyc_GH0Z_598_MONOMER

15. 1-(5-phospho-D-ribosyl)-5-amino-4-imidazolecarboxylate carboxy-lyase, EC 4.1.1.21
   2 H(+) + 5-amino-1-(5-phosphonato-D-ribosyl)imidazole-4-carboxylate <=> CO(2) + 5-amino-1-(5-phosphonato-D-ribosyl)imidazol-3-ium  (intracellular)
   Genes: MetaCyc_GH0Z_597_MONOMER or MetaCyc_GH0Z_598_MONOMER

16. Urea amidohydrolase, EC 3.5.1.5
   2 H(+) + urea + H2O <=> CO(2) + 2 NH4(+)  (intracellular)
   Genes: CNE_RS04980 or CNE_RS04990 or ureC or MetaCyc_GH0Z_1024_MONOMER or MetaCyc_GH0Z_1026_MONOMER or MetaCyc_GH0Z_1027_MONOMER

17. (S)-ureidoglycolate amidohydrolase (decarboxylating), EC 3.5.3.19
   2 H(+) + H2O + (-)-ureidoglycolate <=> CO(2) + 2 NH4(+) + glyoxylate  (intracellular)
   Genes: CNE_RS15375 or MetaCyc_GH0Z_3150_MONOMER

18. 2-oxo-4-hydroxy-4-carboxy-5-ureidoimidazoline decarboxylase, EC 4.1.1.-, 4.1.1.n1
   H(+) + 5-hydroxy-2-oxo-4-ureido-2,5-dihydro-1H-imidazole-5-carboxylate <=> CO(2) + Allantoin  (intracellular)
   Genes: uraD or uraD

19. (S)(+)-Allantoin racemase, EC 5.1.99.3
   Allantoin <=> Allantoin  (intracellular)
   Genes: CNE_RS29705

20. ATP:carbamate phosphotransferase, EC 2.7.2.2
   2 H(+) + carbamoyl phosphate(2-) + ADP <=> CO(2) + NH4(+) + ATP  (intracellular)

21. Deoxyadenosine aminohydrolase, EC 3.5.4.17, 3.5.4.4
   H(+) + H2O + 2'-deoxyadenosine <=> NH4(+) + 2'-deoxyinosine  (intracellular)
   Genes: CNE_RS04645 or MetaCyc_GH0Z_3742_MONOMER or MetaCyc_GH0Z_12_MONOMER or MetaCyc_GH0Z_957_MONOMER

22. Deoxyinosine:orthophosphate ribosyltransferase, EC 2.4.2.1, 2.4.2.4
   hypoxanthine + 2-deoxy-alpha-D-ribose 1-phosphate(2-) <=> phosphate + 2'-deoxyinosine  (intracellular)

23. Adenosine aminohydrolase, EC 3.5.4.4
   H(+) + H2O + adenosine <=> NH4(+) + inosine  (intracellular)
   Genes: CNE_RS04645 or MetaCyc_GH0Z_3742_MONOMER or MetaCyc_GH0Z_12_MONOMER or MetaCyc_GH0Z_957_MONOMER

24. Inosine 5'-monophosphate phosphohydrolase, EC 3.1.3.1, 3.1.3.31, 3.1.3.5
   inosine + phosphate <=> IMP(2-) + H2O  (intracellular)
   Genes: surE or surE or MetaCyc_GH0Z_3513_MONOMER or MetaCyc_GH0Z_2286_MONOMER

25. IMP:L-aspartate ligase (GDP-forming), EC 6.3.4.4
   H(+) + IMP(2-) + L-aspartate(1-) + GTP <=> 2 H(+) + GDP(2-) + N(6)-(1,2-dicarboxylatoethyl)-AMP(4-) + phosphate  (intracellular)
   Genes: CNE_RS11015 or MetaCyc_GH0Z_2264_MONOMER

26. N6-(1,2-dicarboxyethyl)AMP AMP-lyase (fumarate-forming), EC 4.3.2.2
   AMP + fumarate(2-) <=> N(6)-(1,2-dicarboxylatoethyl)-AMP(4-)  (intracellular)
   Genes: purB or MetaCyc_GH0Z_3081_MONOMER

27. ATP:GMP phosphotransferase, EC 2.7.4.8
   H(+) + GMP(3-) + ATP <=> GDP(2-) + ADP  (intracellular)
   Genes: gmk or MetaCyc_GH0Z_903_MONOMER

28. polyribonucleotide:phosphate guanylyltransferase, EC 2.7.7.8
   A 3'-phosphopolynucleotide + phosphate <=> GDP(2-) + A 3'-phosphopolynucleotide  (intracellular)
   Genes: pnp

29. polyribonucleotide:phosphate adenylyltransferase, EC 2.7.7.8
   A 3'-phosphopolynucleotide + phosphate <=> A 3'-phosphopolynucleotide + ADP  (intracellular)
   Genes: pnp

30. ATP:polynucleotide adenylyltransferase, EC 2.7.7.19, 2.7.7.48, 2.7.7.6
   ATP + A 3'-phosphopolynucleotide <=> diphosphate(3-) + A 3'-phosphopolynucleotide  (intracellular)
   Genes: rpoZ or CNE_RS16615 or rpoC or rpoB

31. GTP:RNA guanylyltransferase (DNA-directed), EC 2.7.7.48, 2.7.7.6
   A 3'-phosphopolynucleotide + GTP <=> diphosphate(3-) + A 3'-phosphopolynucleotide  (intracellular)
   Genes: rpoZ or CNE_RS16615 or rpoC or rpoB

32. ATP diphosphate-lyase (cyclizing; 3',5'-cyclic-AMP-forming), EC 4.6.1.1
   ATP <=> diphosphate(3-) + 3',5'-cyclic AMP(1-)  (intracellular)
   Genes: CNE_RS08895 or MetaCyc_GH0Z_6763_MONOMER or MetaCyc_GH0Z_7045_MONOMER or MetaCyc_GH0Z_7422_MONOMER or MetaCyc_GH0Z_4105_MONOMER or MetaCyc_GH0Z_5812_MONOMER or MetaCyc_GH0Z_7013_MONOMER or MetaCyc_GH0Z_7395_MONOMER or MetaCyc_GH0Z_663_MONOMER or MetaCyc_GH0Z_1823_MONOMER or MetaCyc_GH0Z_6054_MONOMER

33. Deoxyadenosine 5'-triphosphate:DNA deoxynucleotidyltransferase (DNA-directed), EC 2.7.7.7
   diphosphate(3-) + DNA <=> dATP + DNA  (intracellular)
   Genes: dnaN or dnaE or CNE_RS07735 or CNE_RS11195 or CNE_RS11380 or dnaQ or polA or CNE_RS14325 or holA or CNE_RS21600 or CNE_RS32205 or CNE_RS33990

34. ATP:dADP phosphotransferase, EC 2.7.4.6
   ATP + dADP <=> dATP + ADP  (intracellular)
   Genes: ndk or pyk or pyk or pyk or pyk or MetaCyc_GH0Z_2278_MONOMER

35. dATP:pyruvate 2-O-phosphotransferase, EC 2.7.1.40
   pyruvate + dATP <=> H(+) + dADP + phosphoenolpyruvate  (intracellular)
   Genes: pyk or pyk or pyk or pyk or ndk

36. 2'-Deoxyadenosine 5'-diphosphate:oxidized-thioredoxin 2'-oxidoreductase, EC 1.17.4.1
   thioredoxin + ADP <=> thioredoxin disulfide + H2O + dADP  (intracellular)
   Genes: CNE_RS11200 or CNE_RS15465 or CNE_RS15470 or MetaCyc_GH0Z_2301_MONOMER or MetaCyc_GH0Z_3167_MONOMER or MetaCyc_GH0Z_3168_MONOMER

37. ATP:dAMP phosphotransferase, EC 2.7.4.11, 2.7.4.3
   dADP + ADP <=> ATP + dAMP  (intracellular)
   Genes: adk

38. 2'-Deoxyadenosine 5'-monophosphate phosphohydrolase, EC 3.1.3.5
   H2O + dAMP <=> 2'-deoxyadenosine + phosphate  (intracellular)
   Genes: surE or surE

39. ATP:deoxyadenosine 5'-phosphotransferase, EC 2.7.1.74, 2.7.1.76
   H(+) + dAMP + ADP <=> ATP + 2'-deoxyadenosine  (intracellular)
   Genes: surE or surE

40. Deoxyadenosine:orthophosphate ribosyltransferase, EC 2.4.2.1, 2.4.2.4
   adenine + 2-deoxy-alpha-D-ribose 1-phosphate(2-) <=> 2'-deoxyadenosine + phosphate  (intracellular)

41. dGTP:pyruvate 2-O-phosphotransferase, EC 2.7.1.40
   pyruvate + dGTP(3-) <=> H(+) + dGDP + phosphoenolpyruvate  (intracellular)
   Genes: pyk or pyk or pyk or pyk or ndk

42. ATP:dGDP phosphotransferase, EC 2.7.4.6
   H(+) + ATP + dGDP <=> dGTP(3-) + ADP  (intracellular)
   Genes: ndk or pyk or pyk or pyk or pyk or MetaCyc_GH0Z_2278_MONOMER

43. Deoxyguanosine 5'-triphosphate:DNA deoxynucleotidyltransferase (DNA-directed), EC 2.7.7.7
   diphosphate(3-) + DNA <=> dGTP(3-) + DNA  (intracellular)
   Genes: dnaN or dnaE or CNE_RS07735 or CNE_RS11195 or CNE_RS11380 or dnaQ or polA or CNE_RS14325 or holA or CNE_RS21600 or CNE_RS32205 or CNE_RS33990

44. AMP:diphosphate phospho-D-ribosyltransferase, EC 2.4.2.7, 2.4.2.8
   adenine + 5-phosphoribosyl diphosphate <=> diphosphate(3-) + AMP  (intracellular)
   Genes: CNE_RS02020 or MetaCyc_GH0Z_411_MONOMER

45. Xanthosine-5'-phosphate:ammonia ligase (AMP-forming), EC 6.3.4.1, 6.3.5.2
   2 H(+) + diphosphate(3-) + GMP(3-) + AMP <=> NH4(+) + 5'-xanthylate(2-) + ATP  (intracellular)
   Genes: CNE_RS09230 or guaA or MetaCyc_GH0Z_1966_MONOMER

46. Guanine aminohydrolase, EC 3.5.4.3
   H(+) + H2O + guanine <=> NH4(+) + 9H-xanthine  (intracellular)
   Genes: guaD or MetaCyc_GH0Z_956_MONOMER or MetaCyc_GH0Z_4439_MONOMER

47. Ureidoglycine aminohydrolase, EC 3.5.3.-, 3.5.3.9
   H2O + (S)-2-ureidoglycine <=> NH4(+) + (-)-ureidoglycolate  (intracellular)

48. (S)-ureidoglycolate urea-lyase (glyoxylate-forming), EC 4.3.2.3
   urea + glyoxylate <=> (-)-ureidoglycolate  (intracellular)
   Genes: MetaCyc_GH0Z_7091_MONOMER or MetaCyc_GH0Z_7313_MONOMER or MetaCyc_GH0Z_70_MONOMER

49. XMP:pyrophosphate phosphoribosyltransferase, EC 2.4.2.22, 2.4.2.8
   9H-xanthine + 5-phosphoribosyl diphosphate <=> diphosphate(3-) + 5'-xanthylate(2-)  (intracellular)
   Genes: CNE_RS15505

50. IMP:diphosphate phospho-D-ribosyltransferase, EC 2.4.2.8
   hypoxanthine + 5-phosphoribosyl diphosphate <=> diphosphate(3-) + IMP(2-)  (intracellular)
   Genes: CNE_RS15505 or MetaCyc_GH0Z_3175_MONOMER

51. IMP:NAD+ oxidoreductase, EC 1.1.1.205
   H(+) + NADH(2-) + 5'-xanthylate(2-) <=> IMP(2-) + H2O + NAD(+)  (intracellular)
   Genes: guaB or MetaCyc_GH0Z_58_MONOMER or MetaCyc_GH0Z_1968_MONOMER

52. Inosine 5'-triphosphate pyrophosphohydrolase, EC 3.6.1.-, 3.6.1.19, 3.6.1.8
   H2O + ITP(3-) <=> H(+) + diphosphate(3-) + IMP(2-)  (intracellular)
   Genes: rdgB

53. IMP 1,2-hydrolase (decyclizing), EC 2.1.2.3, 3.5.4.10
   IMP(2-) + H2O <=> 5-formamido-1-(5-phospho-D-ribosyl)imidazole-4-carboxamide(2-)  (intracellular)
   Genes: purH or MetaCyc_GH0Z_523_MONOMER

54. 10-Formyltetrahydrofolate:5'-phosphoribosyl-5-amino-4-imidazolecarboxamide formyltransferase, EC 2.1.2.3
   10-formyltetrahydrofolate(2-) + 5-amino-1-(5-phospho-D-ribosyl)imidazole-4-carboxamide(2-) <=> 5-formamido-1-(5-phospho-D-ribosyl)imidazole-4-carboxamide(2-) + (6S)-5,6,7,8-tetrahydrofolate  (intracellular)
   Genes: purH or purT or purN or MetaCyc_GH0Z_523_MONOMER

55. 5-formaminoimidazole-4-carboxamide-1-beta-D-ribofuranosyl 5'-monophosphate synthetase, EC 6.3.4.-
   ATP + 5-amino-1-(5-phospho-D-ribosyl)imidazole-4-carboxamide(2-) + formate <=> 5-formamido-1-(5-phospho-D-ribosyl)imidazole-4-carboxamide(2-) + ADP + phosphate  (intracellular)
   Genes: purH

56. 10-Formyltetrahydrofolate:5'-phosphoribosylglycinamide formyltransferase, EC 2.1.2.2
   H(+) + N(2)-formyl-N(1)-(5-phospho-D-ribosyl)glycinamide(2-) + (6S)-5,6,7,8-tetrahydrofolate <=> 10-formyltetrahydrofolate(2-) + N(1)-(5-phospho-D-ribosyl)glycinamide(1-)  (intracellular)
   Genes: purT or purN or purH or MetaCyc_GH0Z_1874_MONOMER or MetaCyc_GH0Z_2998_MONOMER

57. 5-Phospho-D-ribosylamine:glycine ligase (ADP-forming), EC 6.3.4.13
   H(+) + N(1)-(5-phospho-D-ribosyl)glycinamide(1-) + ADP + phosphate <=> glycine + ATP + 5-phosphonato-D-ribosylaminium(1-)  (intracellular)
   Genes: purD or MetaCyc_GH0Z_863_MONOMER

58. 5'-Inosinate phosphoribohydrolase, EC 3.2.2.12
   hypoxanthine + D-ribose 5-phosphate <=> IMP(2-) + H2O  (intracellular)
   Genes: CNE_RS15505

59. GMP:diphosphate 5-phospho-alpha-D-ribosyltransferase, EC 2.4.2.22, 2.4.2.7, 2.4.2.8
   guanine + 5-phosphoribosyl diphosphate <=> diphosphate(3-) + GMP(3-)  (intracellular)
   Genes: CNE_RS15505 or CNE_RS02020 or MetaCyc_GH0Z_3175_MONOMER

60. Guanosine 5'-monophosphate phosphohydrolase, EC 3.1.3.1, 3.1.3.2, 3.1.3.25, 3.1.3.31, 3.1.3.5, 3.1.3.6, 3.6.1.11
   guanosine + phosphate <=> GMP(3-) + H2O  (intracellular)
   Genes: surE or surE or MetaCyc_GH0Z_3513_MONOMER or MetaCyc_GH0Z_2286_MONOMER

61. GTP diphosphohydrolase (diphosphate-forming), EC 3.5.4.25, 3.6.1.19, 3.6.1.55, 3.6.1.8, 3.6.1.9
   H2O + GTP <=> H(+) + diphosphate(3-) + GMP(3-)  (intracellular)
   Genes: rdgB

62. P1,P4-bis(5'-guanosyl)-tetraphosphate guanylylhydrolase, EC 3.6.1.17
   2 H(+) + GMP(3-) + GTP <=> P(1),P(4)-bis(5'-guanosyl) tetraphosphate(4-) + H2O  (intracellular)
   Genes: MetaCyc_GH0Z_291_MONOMER or MetaCyc_GH0Z_463_MONOMER

63. ATP:sulfate adenylyltransferase, EC 2.7.7.4
   H(+) + ATP + sulfate <=> diphosphate(3-) + adenosine 5'-phosphosulfate  (intracellular)
   Genes: CNE_RS14355 or cysD or cysN or cysD or MetaCyc_GH0Z_2945_MONOMER or MetaCyc_GH0Z_2946_MONOMER or MetaCyc_GH0Z_4268_MONOMER or MetaCyc_GH0Z_4269_MONOMER

64. APS:ATP adenylyltransferase, EC 2.7.7.53
   P(1),P(4)-bis(5'-adenosyl) tetraphosphate(4-) + sulfate <=> adenosine 5'-phosphosulfate + ATP  (intracellular)
   Genes: CNE_RS08200

65. ATP:adenylylsulfate 3'-phosphotransferase, EC 2.7.1.25
   H(+) + 3'-phosphoadenosine-5'-phosphosulfate + ADP <=> adenosine 5'-phosphosulfate + ATP  (intracellular)
   Genes: cysN or MetaCyc_GH0Z_4268_MONOMER

66. XTP pyrophosphohydrolase, EC 3.6.1.-, 3.6.1.19
   H(+) + diphosphate(3-) + 5'-xanthylate(2-) <=> XTP(3-) + H2O  (intracellular)
   Genes: rdgB

67. 2'-Deoxyinosine-5'-triphosphate pyrophosphohydrolase, EC 3.6.1.-, 3.6.1.19
   dITP + H2O <=> H(+) + diphosphate(3-) + dIMP  (intracellular)
   Genes: rdgB

68. GTP diphosphate-lyase (cyclizing; 3',5'-cyclic-GMP-forming), EC 4.6.1.1, 4.6.1.2
   diphosphate(3-) + 3',5'-cyclic GMP(1-) <=> GTP  (intracellular)
   Genes: CNE_RS08895 or MetaCyc_GH0Z_6763_MONOMER or MetaCyc_GH0Z_7422_MONOMER or MetaCyc_GH0Z_4105_MONOMER or MetaCyc_GH0Z_1714_MONOMER

69. 1-(5'-Phosphoribosyl)-5-amino-4-imidazolecarboxamide:pyrophosphate phosphoribosyltransferase, EC 2.4.2.7
   5-phosphoribosyl diphosphate + 5-amino-4-imidazolecarboxyamide <=> diphosphate(3-) + 5-amino-1-(5-phospho-D-ribosyl)imidazole-4-carboxamide(2-)  (intracellular)
   Genes: CNE_RS02020

70. 1-(5'-Phosphoribosyl)-5-amino-4-(N-succinocarboxamide)-imidazole AMP-lyase, EC 4.3.2.2
   (2S)-2-[5-amino-1-(5-O-phosphonato-beta-D-ribosyl)imidazole-4-carboxamido]succinate <=> 5-amino-1-(5-phospho-D-ribosyl)imidazole-4-carboxamide(2-) + fumarate(2-)  (intracellular)
   Genes: purB or MetaCyc_GH0Z_3081_MONOMER

71. guanosine-3',5'-bis(diphosphate) 3'-diphosphohydrolase, EC 3.1.7.2
   H(+) + guanosine 3',5'-bis(diphosphate) + H2O <=> diphosphate(3-) + GDP(2-)  (intracellular)
   Genes: MetaCyc_GH0Z_905_MONOMER

72. ATP:GDP phosphotransferase, EC 2.7.4.6, 2.7.4.8
   H(+) + GTP + ADP <=> ATP + GDP(2-)  (intracellular)
   Genes: ndk or pyk or pyk or pyk or pyk

73. GTP phosphohydrolase, EC 3.6.1.15, 3.6.1.3, 3.6.1.5, 3.6.5.-, 3.6.5.1, 3.6.5.2, 3.6.5.3, 3.6.5.4, 3.6.5.5, 3.6.5.6, 3.6.5.n1
   H(+) + H2O + GTP <=> H(+) + GDP(2-) + phosphate  (intracellular)
   Genes: MetaCyc_GH0Z_395_MONOMER or MetaCyc_GH0Z_1266_MONOMER or MetaCyc_GH0Z_2268_MONOMER or MetaCyc_GH0Z_3186_MONOMER or MetaCyc_GH0Z_4236_MONOMER

74. hypoxanthine:NAD+ oxidoreductase, EC 1.1.1.204, 1.17.1.4
   H2O + hypoxanthine + NAD(+) <=> H(+) + NADH(2-) + 9H-xanthine  (intracellular)
   Genes: xdhB or xdhA or CNE_RS23175 or CNE_RS23180 or CNE_RS23185 or MetaCyc_GH0Z_959_MONOMER or MetaCyc_GH0Z_960_MONOMER or MetaCyc_GH0Z_4729_MONOMER or MetaCyc_GH0Z_4730_MONOMER or MetaCyc_GH0Z_4731_MONOMER

75. xanthine:NAD+ oxidoreductase, EC 1.1.1.204, 1.17.1.4
   H(+) + NADH(2-) + 7,9-dihydro-1H-purine-2,6,8(3H)-trione <=> 9H-xanthine + H2O + NAD(+)  (intracellular)
   Genes: xdhB or xdhA or CNE_RS23175 or CNE_RS23180 or CNE_RS23185

76. Hypoxanthine:oxygen oxidoreductase, EC 1.17.1.4, 1.17.3.2, 1.2.3.11
   H2O + hypoxanthine + dioxygen <=> 9H-xanthine + hydrogen peroxide  (intracellular)
   Genes: xdhB or xdhA or CNE_RS23175 or CNE_RS23180 or CNE_RS23185

77. Xanthine:oxygen oxidoreductase, EC 1.17.3.2
   hydrogen peroxide + 7,9-dihydro-1H-purine-2,6,8(3H)-trione <=> 9H-xanthine + H2O + dioxygen  (intracellular)
   Genes: xdhB or xdhA or CNE_RS23175 or CNE_RS23180 or CNE_RS23185

78. Xanthosine:orthophosphate ribosyltransferase, EC 2.4.2.-, 2.4.2.1
   9H-xanthine + alpha-D-ribose 1-phosphate(2-) <=> xanthosine + phosphate  (intracellular)

79. Xanthosine 5'-phosphate phosphohydrolase, EC 3.1.3.5
   H2O + 5'-xanthylate(2-) <=> xanthosine + phosphate  (intracellular)
   Genes: surE or surE or MetaCyc_GH0Z_3513_MONOMER or MetaCyc_GH0Z_2286_MONOMER

80. inosine:phosphate alpha-D-ribosyltransferase, EC 2.4.2.1, 2.4.2.15, 2.4.2.44
   hypoxanthine + alpha-D-ribose 1-phosphate(2-) <=> inosine + phosphate  (intracellular)

81. ATP:D-ribose-5-phosphate diphosphotransferase, EC 2.7.6.1
   H(+) + AMP + 5-phosphoribosyl diphosphate <=> ATP + D-ribose 5-phosphate  (intracellular)
   Genes: CNE_RS01910 or MetaCyc_GH0Z_389_MONOMER

82. D-Ribose 1,5-phosphomutase, EC 5.4.2.2, 5.4.2.7
   alpha-D-ribose 1-phosphate(2-) <=> D-ribose 5-phosphate  (intracellular)
   Genes: CNE_RS13765

83. AMP phosphoribohydrolase, EC 3.2.2.4
   adenine + D-ribose 5-phosphate <=> AMP + H2O  (intracellular)
   Genes: CNE_RS18430 or MetaCyc_GH0Z_3765_MONOMER

84. ADP-ribose ribophosphohydrolase, EC 3.6.1.-, 3.6.1.13, 3.6.1.21, 3.6.1.53
   H2O + ADP-D-ribose <=> 2 H(+) + AMP + D-ribose 5-phosphate  (intracellular)
   Genes: CNE_RS04900 or MetaCyc_GH0Z_1008_MONOMER or MetaCyc_GH0Z_1432_MONOMER

85. 1-(5-Phosphoribosyl)-5-amino-4-carboxyimidazole:L-aspartate ligase (ADP-forming), EC 6.3.2.6
   H(+) + (2S)-2-[5-amino-1-(5-O-phosphonato-beta-D-ribosyl)imidazole-4-carboxamido]succinate + ADP + phosphate <=> ATP + L-aspartate(1-) + 5-amino-1-(5-phosphonato-D-ribosyl)imidazole-4-carboxylate  (intracellular)
   Genes: CNE_RS02935 or MetaCyc_GH0Z_596_MONOMER

86. 5-carboxyamino-1-(5-phospho-D-ribosyl)imidazole carboxymutase, EC 5.4.99.18
   5-amino-1-(5-phosphonato-D-ribosyl)imidazole-4-carboxylate <=> 5-carboxylatoamino-1-(5-O-phosphonato-D-ribosyl)imidazole(3-)  (intracellular)
   Genes: purE or MetaCyc_GH0Z_597_MONOMER

87. ATP:ADP phosphatransferase, EC 2.4.2.12, 2.7.4.6, 3.6.4.10
   ATP + ADP <=> ATP + ADP  (intracellular)
   Genes: ndk or pyk or pyk or pyk or pyk

88. ATP:AMP phosphotransferase, EC 2.7.4.3
   AMP + ATP <=> 2 ADP  (intracellular)
   Genes: adk or MetaCyc_GH0Z_630_MONOMER

89. ATP:adenosine 5'-phosphotransferase, EC 2.7.1.20, 2.7.1.74
   H(+) + AMP + ADP <=> adenosine + ATP  (intracellular)
   Genes: CNE_RS15290 or surE or surE or MetaCyc_GH0Z_3132_MONOMER

90. Adenosine 5'-monophosphate phosphohydrolase, EC 3.1.3.1, 3.1.3.2, 3.1.3.31, 3.1.3.5, 3.1.3.6, 3.6.1.11, 3.6.1.5, 3.6.1.9
   adenosine + phosphate <=> AMP + H2O  (intracellular)
   Genes: surE or surE or CNE_RS15290 or MetaCyc_GH0Z_3513_MONOMER or MetaCyc_GH0Z_2286_MONOMER

91. Adenosine:phosphate alpha-D-ribosyltransferase, EC 2.4.2.1, 2.4.2.28
   adenosine + phosphate <=> adenine + alpha-D-ribose 1-phosphate(2-)  (intracellular)

92. guanosine:phosphate alpha-D-ribosyltransferase, EC 2.4.2.1, 2.4.2.15
   guanine + alpha-D-ribose 1-phosphate(2-) <=> guanosine + phosphate  (intracellular)

93. ATP:IDP phosphotransferase, EC 2.7.4.6
   H(+) + ATP + IDP <=> ITP(3-) + ADP  (intracellular)
   Genes: ndk

94. 5-hydroxyisourate amidohydrolase, EC 3.5.2.17
   H(+) + 5-hydroxy-2-oxo-4-ureido-2,5-dihydro-1H-imidazole-5-carboxylate <=> 5-hydroxyisouric acid + H2O  (intracellular)
   Genes: uraH or uraH or uraH or MetaCyc_GH0Z_952_MONOMER or MetaCyc_GH0Z_4641_MONOMER or MetaCyc_GH0Z_4642_MONOMER

95. guanosine 3'-diphosphate 5'-triphosphate 5'-phosphohydrolase, EC 3.6.1.11, 3.6.1.40
   2 H(+) + guanosine 3',5'-bis(diphosphate) + phosphate <=> H(+) + guanosine 3'-diphosphate 5'-triphosphate + H2O  (intracellular)
   Genes: ppx or MetaCyc_GH0Z_2345_MONOMER

96. ATP:GTP 3'-diphosphotransferase, EC 2.7.6.5
   H(+) + AMP + guanosine 3'-diphosphate 5'-triphosphate <=> ATP + GTP  (intracellular)
   Genes: CNE_RS04400 or CNE_RS06475 or MetaCyc_GH0Z_1328_MONOMER

97. P1,P4-bis(5'-adenosyl)-tetraphosphate nucleotidebisphosphohydrolase, EC 3.6.1.41
   2 H(+) + 2 ADP <=> P(1),P(4)-bis(5'-adenosyl) tetraphosphate(4-) + H2O  (intracellular)
   Genes: CNE_RS13935 or MetaCyc_GH0Z_2860_MONOMER

98. ADP:ATP adenylyltransferase, EC 2.7.7.53
   H(+) + ATP + ADP <=> P(1),P(4)-bis(5'-adenosyl) tetraphosphate(4-) + phosphate  (intracellular)
   Genes: CNE_RS08200 or MetaCyc_GH0Z_1683_MONOMER

99. ATP:dIDP phosphotransferase, EC 2.7.4.6
   dIDP + ATP <=> dITP + ADP  (intracellular)
   Genes: ndk

100. ATP phosphohydrolase, EC 3.6.3.6
   H2O + ATP <=> H(+) + ADP + phosphate  (intracellular)
   Genes: MetaCyc_GH0Z_7944_MONOMER or MetaCyc_GH0Z_6856_MONOMER or MetaCyc_GH0Z_621_MONOMER or MetaCyc_GH0Z_719_MONOMER or MetaCyc_GH0Z_865_MONOMER or MetaCyc_GH0Z_2232_MONOMER or MetaCyc_GH0Z_3200_MONOMER or MetaCyc_GH0Z_3328_MONOMER or MetaCyc_GH0Z_898_MONOMER or MetaCyc_GH0Z_588_MONOMER or MetaCyc_GH0Z_318_MONOMER or MetaCyc_GH0Z_519_MONOMER or MetaCyc_GH0Z_520_MONOMER or MetaCyc_GH0Z_1708_MONOMER or MetaCyc_GH0Z_2180_MONOMER or MetaCyc_GH0Z_2647_MONOMER or MetaCyc_GH0Z_3068_MONOMER or MetaCyc_GH0Z_3441_MONOMER or MetaCyc_GH0Z_3568_MONOMER or MetaCyc_GH0Z_7965_MONOMER or MetaCyc_GH0Z_55_MONOMER or MetaCyc_GH0Z_553_MONOMER or MetaCyc_GH0Z_2252_MONOMER or MetaCyc_GH0Z_2597_MONOMER or MetaCyc_GH0Z_2615_MONOMER

Genes: pyk, ndk, ppsA, MetaCyc_GH0Z_7171_MONOMER, MetaCyc_GH0Z_7172_MONOMER, MetaCyc_GH0Z_594_MONOMER, MetaCyc_GH0Z_2064_MONOMER, MetaCyc_GH0Z_3551_MONOMER, MetaCyc_GH0Z_4615_MONOMER, CNE_RS01910, MetaCyc_GH0Z_389_MONOMER, CNE_RS13765, CNE_RS11200, CNE_RS15465, CNE_RS15470, purF, MetaCyc_GH0Z_357_MONOMER, MetaCyc_GH0Z_2489_MONOMER, purD, MetaCyc_GH0Z_863_MONOMER, purT, purN, purH, MetaCyc_GH0Z_1874_MONOMER, MetaCyc_GH0Z_2998_MONOMER, purM, MetaCyc_GH0Z_3033_MONOMER, MetaCyc_GH0Z_523_MONOMER, purB, MetaCyc_GH0Z_3081_MONOMER, CNE_RS02935, MetaCyc_GH0Z_596_MONOMER, pnp, CNE_RS08895, MetaCyc_GH0Z_6763_MONOMER, MetaCyc_GH0Z_7045_MONOMER, MetaCyc_GH0Z_7422_MONOMER, MetaCyc_GH0Z_4105_MONOMER, MetaCyc_GH0Z_5812_MONOMER, MetaCyc_GH0Z_7013_MONOMER, MetaCyc_GH0Z_7395_MONOMER, MetaCyc_GH0Z_663_MONOMER, MetaCyc_GH0Z_1823_MONOMER, MetaCyc_GH0Z_6054_MONOMER, rpoZ, CNE_RS16615, rpoC, rpoB, dnaN, dnaE, CNE_RS07735, CNE_RS11195, CNE_RS11380, dnaQ, polA, CNE_RS14325, holA, CNE_RS21600, CNE_RS32205, CNE_RS33990, MetaCyc_GH0Z_2278_MONOMER, MetaCyc_GH0Z_2301_MONOMER, MetaCyc_GH0Z_3167_MONOMER, MetaCyc_GH0Z_3168_MONOMER, adk, MetaCyc_GH0Z_630_MONOMER, CNE_RS11015, MetaCyc_GH0Z_2264_MONOMER, surE, CNE_RS15290, MetaCyc_GH0Z_3513_MONOMER, MetaCyc_GH0Z_2286_MONOMER, MetaCyc_GH0Z_3132_MONOMER, CNE_RS02020, MetaCyc_GH0Z_411_MONOMER, CNE_RS04645, MetaCyc_GH0Z_3742_MONOMER, MetaCyc_GH0Z_12_MONOMER, MetaCyc_GH0Z_957_MONOMER, CNE_RS18430, MetaCyc_GH0Z_3765_MONOMER, guaB, MetaCyc_GH0Z_58_MONOMER, MetaCyc_GH0Z_1968_MONOMER, CNE_RS09230, guaA, MetaCyc_GH0Z_1966_MONOMER, MetaCyc_GH0Z_1635_MONOMER, MetaCyc_GH0Z_1895_MONOMER, CNE_RS15505, MetaCyc_GH0Z_3175_MONOMER, gmk, MetaCyc_GH0Z_903_MONOMER, guaD, MetaCyc_GH0Z_956_MONOMER, MetaCyc_GH0Z_4439_MONOMER, CNE_RS04980, CNE_RS04990, ureC, MetaCyc_GH0Z_1024_MONOMER, MetaCyc_GH0Z_1026_MONOMER, MetaCyc_GH0Z_1027_MONOMER, CNE_RS29705, CNE_RS08200, CNE_RS15375, MetaCyc_GH0Z_3150_MONOMER, uraH, MetaCyc_GH0Z_952_MONOMER, MetaCyc_GH0Z_4641_MONOMER, MetaCyc_GH0Z_4642_MONOMER, ppx, MetaCyc_GH0Z_2345_MONOMER, CNE_RS04400, CNE_RS06475, MetaCyc_GH0Z_1328_MONOMER, CNE_RS13935, MetaCyc_GH0Z_2860_MONOMER, CNE_RS14355, cysD, cysN, MetaCyc_GH0Z_2945_MONOMER, MetaCyc_GH0Z_2946_MONOMER, MetaCyc_GH0Z_4268_MONOMER, MetaCyc_GH0Z_4269_MONOMER, xdhB, xdhA, CNE_RS23175, CNE_RS23180, CNE_RS23185, MetaCyc_GH0Z_959_MONOMER, MetaCyc_GH0Z_960_MONOMER, MetaCyc_GH0Z_4729_MONOMER, MetaCyc_GH0Z_4730_MONOMER, MetaCyc_GH0Z_4731_MONOMER, purL, MetaCyc_GH0Z_1539_MONOMER, rdgB, CNE_RS16490, CNE_RS04900, MetaCyc_GH0Z_1008_MONOMER, MetaCyc_GH0Z_1432_MONOMER, MetaCyc_GH0Z_1683_MONOMER, MetaCyc_GH0Z_1714_MONOMER, CNE_RS02945, MetaCyc_GH0Z_598_MONOMER, purE, MetaCyc_GH0Z_597_MONOMER, uraD, MetaCyc_GH0Z_905_MONOMER, MetaCyc_GH0Z_7944_MONOMER, MetaCyc_GH0Z_6856_MONOMER, MetaCyc_GH0Z_621_MONOMER, MetaCyc_GH0Z_719_MONOMER, MetaCyc_GH0Z_865_MONOMER, MetaCyc_GH0Z_2232_MONOMER, MetaCyc_GH0Z_3200_MONOMER, MetaCyc_GH0Z_3328_MONOMER, MetaCyc_GH0Z_898_MONOMER, MetaCyc_GH0Z_588_MONOMER, MetaCyc_GH0Z_318_MONOMER, MetaCyc_GH0Z_519_MONOMER, MetaCyc_GH0Z_520_MONOMER, MetaCyc_GH0Z_1708_MONOMER, MetaCyc_GH0Z_2180_MONOMER, MetaCyc_GH0Z_2647_MONOMER, MetaCyc_GH0Z_3068_MONOMER, MetaCyc_GH0Z_3441_MONOMER, MetaCyc_GH0Z_3568_MONOMER, MetaCyc_GH0Z_7965_MONOMER, MetaCyc_GH0Z_55_MONOMER, MetaCyc_GH0Z_553_MONOMER, MetaCyc_GH0Z_2252_MONOMER, MetaCyc_GH0Z_2597_MONOMER, MetaCyc_GH0Z_2615_MONOMER, MetaCyc_GH0Z_395_MONOMER, MetaCyc_GH0Z_1266_MONOMER, MetaCyc_GH0Z_2268_MONOMER, MetaCyc_GH0Z_3186_MONOMER, MetaCyc_GH0Z_4236_MONOMER, MetaCyc_GH0Z_291_MONOMER, MetaCyc_GH0Z_463_MONOMER, MetaCyc_GH0Z_7091_MONOMER, MetaCyc_GH0Z_7313_MONOMER, MetaCyc_GH0Z_70_MONOMER